One subsystem of model_pulcherrima_curado (saranicolesousa/S4WC), a genome-scale metabolic model of an organism or community that the file does not name: 453 reactions and 6 genes (part 2 of 2).
The model file names no subsystems; reactions are grouped by the subsystem or pathway that their identifiers have in BiGG, VMH, KEGG or MetaCyc, so a group may be only a fragment of its pathway.

reaction | equation | compartment | EC | gene rule | PMID
N-acetyl-L-glutamate(2-) export | N-acetyl-L-glutamate(2-) [cytosol] => N-acetyl-L-glutamate(2-) [extracellular] | several | - | - | -
cholesterol ester transport | cholesterol ester [lipid particle] <=> cholesterol ester [cytosol] | several | - | - | -
Cholesterol ester export | cholesterol ester [cytosol] <=> cholesterol ester [extracellular] | several | - | - | -
cholesterol transport | cholesterol [lipid particle] <=> cholesterol [cytosol] | several | - | - | -
Cholesterol export | cholesterol [cytosol] <=> cholesterol [extracellular] | several | - | - | -
Cholesterol transport | cholesterol [cytosol] <=> cholesterol [endoplasmic reticulum] | several | - | - | -
thymd x t | H+ [peroxisome] + thymidine [peroxisome] <=> H+ [cytosol] + thymidine [cytosol] | several | - | - | -
thymd x t | thymidine [peroxisome] <=> thymidine [cytosol] | several | - | - | -
thymd m t | H+ [mitochondrion] + thymidine [mitochondrion] <=> H+ [cytosol] + thymidine [cytosol] | several | - | - | -
thymd m t | thymidine [mitochondrion] <=> thymidine [cytosol] | several | - | - | -
thymd r t | H+ [endoplasmic reticulum] + thymidine [endoplasmic reticulum] <=> H+ [cytosol] + thymidine [cytosol] | several | - | - | -
thymd r t | thymidine [endoplasmic reticulum] <=> thymidine [cytosol] | several | - | - | -
nonanoate export | nonanoate [cytosol] <=> nonanoate [extracellular] | several | - | - | -
nonanoate transport | nonanoate [cytosol] <=> nonanoate [peroxisome] | several | - | - | -
(9Z)-hexadecenoate export | (9Z)-hexadecenoate [cytosol] <=> (9Z)-hexadecenoate [extracellular] | several | - | - | -
(9Z)-octadecenoate export | (9Z)-oleate [cytosol] <=> (9Z)-oleate [extracellular] | several | - | - | -
behenate export | behenate [cytosol] <=> behenate [extracellular] | several | - | - | -
arachidate export | arachidate [cytosol] <=> arachidate [extracellular] | several | - | - | -
decanoate export_1_1_1_1_0_1_1_1_1_0_1_1_1_1_0_1_1_1_1_0_1_1_1_1_0 | decanoate [cytosol] <=> decanoate [extracellular] | several | - | - | -
dodecanoate export_1_1_0_0_1_1_1_0_0_1_1_1_0_0_1_1_1_0_0_1_1_1_0_0_1 | dodecanoate [cytosol] <=> dodecanoate [extracellular] | several | - | - | -
hexadecanoate export | palmitate [cytosol] <=> palmitate [extracellular] | several | - | - | -
myristoleate export | (9Z)-myristoleate [cytosol] <=> (9Z)-myristoleate [extracellular] | several | - | - | -
octadecanoate export | stearate [cytosol] <=> stearate [extracellular] | several | - | - | -
linoleate export_1_1_1_0_0_1_1_1_0_0_1_1_1_0_0_1_1_1_0_0_1_1_1_0_0 | (9Z,12Z)-linoleate [cytosol] <=> (9Z,12Z)-linoleate [extracellular] | several | - | - | -
tetradecanoate export_1_1_0_1_1_1_1_0_1_1_1_1_0_1_1_1_1_0_1_1_1_1_0_1_1 | tetradecanoate [cytosol] <=> tetradecanoate [extracellular] | several | - | - | -
heptadecanoate export | heptadecanoate [cytosol] <=> heptadecanoate [extracellular] | several | - | - | -
(10E)-heptadecenoate export | (10E)-heptadecenoate [cytosol] <=> (10E)-heptadecenoate [extracellular] | several | - | - | -
(10Z)-heptadecenoate export | (10Z)-heptadecenoate [cytosol] <=> (10Z)-heptadecenoate [extracellular] | several | - | - | -
heptanoate export | heptanoate [cytosol] <=> heptanoate [extracellular] | several | - | - | -
heptanoate transport | heptanoate [cytosol] <=> heptanoate [peroxisome] | several | - | - | -
cerotate export | cerotate [cytosol] <=> cerotate [extracellular] | several | - | - | -
lignocerate export | lignocerate [cytosol] <=> lignocerate [extracellular] | several | - | - | -
Lycopene export | lycopene [cytosol] <=> lycopene [extracellular] | several | - | - | -
folate export | folate(2-) [cytosol] <=> folate(2-) [extracellular] | several | - | - | -
tetrahydropteroyl di-L-glutamate export_1_1_0_0_0_1_1_0_0_0_1_1_0_0_0_1_1_0_0_0_1_1_0_0_0 | tetrahydropteroyl di-L-glutamate [cytosol] <=> tetrahydropteroyl di-L-glutamate [extracellular] | several | - | - | -
2.5-furandimethanol export | 2,5-furandimethanol [cytosol] <=> 2,5-furandimethanol [extracellular] | several | - | - | -
guaiacol export | guaiacol [cytosol] <=> guaiacol [extracellular] | several | - | - | -
phytosphingosine(1+) export | phytosphingosine(1+) [cytosol] <=> phytosphingosine(1+) [extracellular] | several | - | - | -
putrescine export | putrescine [cytosol] <=> putrescine [extracellular] | several | - | - | -
D-aspartate zwitterion export | D-aspartate zwitterion [extracellular] + H+ [extracellular] <=> D-aspartate zwitterion [cytosol] + H+ [cytosol] | several | - | - | -
D-aspartate(1-) transport | D-aspartate zwitterion [cytosol] <=> D-aspartate zwitterion [peroxisome] | several | - | - | -
sphingomyelin export | sphingomyelin 26 [cytosol] <=> sphingomyelin 26 [extracellular] | several | - | - | -
sphingomyelin export | sphingomyelin 24 [cytosol] <=> sphingomyelin 24 [extracellular] | several | - | - | -
ceramide C (C24) export | ceramide D (C24) [cytosol] <=> ceramide D (C24) [extracellular] | several | - | - | -
acyl-CoA transport to peroxisome | icosanoyl-CoA(4-) [cytosol] + ATP(4-) [cytosol] + 2 H2O [cytosol] => arachidate [peroxisome] + ADP(3-) [cytosol] + coenzyme A(4-) [peroxisome] + phosphate [cytosol] + 2 H+ [cytosol] | several | - | - | -
acyl-CoA transport to peroxisome | behenoyl-CoA(4-) [cytosol] + ATP(4-) [cytosol] + 2 H2O [cytosol] => behenate [peroxisome] + ADP(3-) [cytosol] + coenzyme A(4-) [peroxisome] + phosphate [cytosol] + 2 H+ [cytosol] | several | - | - | -
acyl-CoA transport to peroxisome | tetracosanoyl-CoA [cytosol] + ATP(4-) [cytosol] + 2 H2O [cytosol] => lignocerate [peroxisome] + ADP(3-) [cytosol] + coenzyme A(4-) [peroxisome] + phosphate [cytosol] + 2 H+ [cytosol] | several | - | - | -
acyl-CoA transport to peroxisome | (9Z)-tetradecenoyl-CoA [cytosol] + ATP(4-) [cytosol] + 2 H2O [cytosol] => (9Z)-myristoleate [peroxisome] + ADP(3-) [cytosol] + coenzyme A(4-) [peroxisome] + phosphate [cytosol] + 2 H+ [cytosol] | several | - | - | -
acyl-CoA transport to peroxisome | (10E)-heptadecenoyl-CoA [cytosol] + ATP(4-) [cytosol] + 2 H2O [cytosol] => (10E)-heptadecenoate [peroxisome] + ADP(3-) [cytosol] + coenzyme A(4-) [peroxisome] + phosphate [cytosol] + 2 H+ [cytosol] | several | - | - | -
acyl-CoA transport to peroxisome | (10Z)-heptadecenoyl-CoA [cytosol] + ATP(4-) [cytosol] + 2 H2O [cytosol] => (10Z)-heptadecenoate [peroxisome] + ADP(3-) [cytosol] + coenzyme A(4-) [peroxisome] + phosphate [cytosol] + 2 H+ [cytosol] | several | - | - | -
acyl-CoA transport to peroxisome | heptadecanoyl-CoA [cytosol] + ATP(4-) [cytosol] + 2 H2O [cytosol] => heptadecanoate [peroxisome] + ADP(3-) [cytosol] + coenzyme A(4-) [peroxisome] + phosphate [cytosol] + 2 H+ [cytosol] | several | - | - | -
benzene-1.2.4-triol export_1_1_0_1_1_1_1_0_1_1_1_1_0_1_1_1_1_0_1_1_1_1_0_1_1 | benzene-1,2,4-triol [extracellular] <=> benzene-1,2,4-triol [cytosol] | several | - | - | -
salicyl alcohol export | salicyl alcohol [extracellular] <=> salicyl alcohol [cytosol] | several | - | - | -
(2-hydroxyphenyl)acetate export_1_0_1_0_0_1_0_1_0_0_1_0_1_0_0_1_0_1_0_0_1_0_1_0_0 | (2-hydroxyphenyl)acetate [cytosol] + H+ [cytosol] <=> (2-hydroxyphenyl)acetate [extracellular] + H+ [extracellular] | several | - | - | -
2-Methylbutanal export | 2-Methylbutanal [cytosol] <=> 2-methylbutanal [extracellular] | several | - | - | -
2-methylbutan-1-ol export | 2-methylbutan-1-ol [cytosol] <=> 2-methylbutan-1-ol [extracellular] | several | - | - | -
2-methylpropanal export | 2-methylpropanal [cytosol] <=> 2-methylpropanal [extracellular] | several | - | - | -
3.4-dihydroxybenzoate export_1_1_1_0_1_1_1_1_0_1_1_1_1_0_1_1_1_1_0_1_1_1_1_0_1 | 3,4-dihydroxybenzoate [extracellular] <=> 3,4-dihydroxybenzoate [cytosol] | several | - | - | -
3.4-dihydroxybenzoate transport_1_1_1_0_1_1_1_1_0_1_1_1_1_0_1_1_1_1_0_1_1_1_1_0_1 | 3,4-dihydroxybenzoate [cytosol] <=> 3,4-dihydroxybenzoate [mitochondrion] | several | - | - | -
veratric acid export | veratric acid [cytosol] <=> veratric acid [extracellular] | several | - | - | -
3-Carboxy-3-hydroxy-4-methylpentanoate export_1_1_0_0_0_1_1_0_0_0_1_1_0_0_0_1_1_0_0_0_1_1_0_0_0 | 3-carboxy-3-hydroxy-4-methylpentanoate [cytosol] <=> 3-carboxy-3-hydroxy-4-methylpentanoate [extracellular] | several | - | - | -
(S)-3-methyl-2-oxopentanoate export_1_1_1_0_0_1_1_1_0_0_1_1_1_0_0_1_1_1_0_0_1_1_1_0_0 | (S)-3-methyl-2-oxopentanoate [extracellular] <=> (S)-3-methyl-2-oxopentanoate [cytosol] | several | - | - | -
(S)-3-methyl-2-oxopentanoate transport_1_1_1_0_0_1_1_1_0_0_1_1_1_0_0_1_1_1_0_0_1_1_1_0_0 | (S)-3-methyl-2-oxopentanoate [cytosol] <=> (S)-3-methyl-2-oxopentanoate [mitochondrion] | several | - | - | -
3-methylthiopropanal export | 3-methylthiopropanal [cytosol] <=> 3-methylthiopropanal [extracellular] | several | - | - | -
4-aminobenzoate export_1_1_0_0_0_1_1_0_0_0_1_1_0_0_0_1_1_0_0_0_1_1_0_0_0 | 4-aminobenzoate [cytosol] <=> 4-aminobenzoate [extracellular] | several | - | - | -
4-Hydroxybenzoate export | 4-hydroxybenzoate [extracellular] <=> 4-hydroxybenzoate [cytosol] | several | - | - | -
4-Hydroxybenzoate transport | 4-hydroxybenzoate [cytosol] <=> 4-hydroxybenzoate [mitochondrion] | several | - | - | -
(4-hydroxyphenyl)acetaldehyde export_1_1_1_0_1_1_1_1_0_1_1_1_1_0_1_1_1_1_0_1_1_1_1_0_1 | (4-hydroxyphenyl)acetaldehyde [cytosol] <=> (4-hydroxyphenyl)acetaldehyde [extracellular] | several | - | - | -
5aop_e export | 5-amino-4-oxopentanoate [cytosol] <=> 5-amino-4-oxopentanoate [extracellular] | several | - | - | -
D-arabinitol export | D-arabinitol [extracellular] <=> D-arabinitol [cytosol] | several | - | - | -
4-aminobutanoate export | 4-aminobutanoate [extracellular] + H+ [extracellular] <=> 4-aminobutanoate [cytosol] + H+ [cytosol] | several | - | - | -
4-aminobutanoate transport | 4-aminobutanoate [cytosol] <=> 4-aminobutanoate [mitochondrion] | several | - | - | -
Acetate export | acetate [cytosol] <=> acetate [extracellular] | several | - | - | -
Adenine export | adenine [extracellular] + H+ [extracellular] <=> adenine [cytosol] + H+ [cytosol] | several | - | - | -
Adenosine export_1_0_1_1_1_1_0_1_1_1_1_0_1_1_1_1_0_1_1_1_1_0_1_1_1 | adenosine [extracellular] + H+ [extracellular] <=> adenosine [cytosol] + H+ [cytosol] | several | - | - | -
agmatinium(2 +) export | agmatinium(2+) [cytosol] <=> agmatinium(2+) [extracellular] | several | - | - | -
2-oxoglutarate(2-) export | 2-oxoglutarate [extracellular] + H+ [extracellular] <=> 2-oxoglutarate [cytosol] + H+ [cytosol] | several | - | - | -
urea-1-carboxylate export | urea-1-carboxylate [extracellular] <=> urea-1-carboxylate [cytosol] | several | - | - | -
allantoin export | allantoin [cytosol] <=> allantoin [extracellular] | several | - | - | -
allantoate export_1_1_0_0_0_1_1_0_0_0_1_1_0_0_0_1_1_0_0_0_1_1_0_0_0 | allantoate [extracellular] <=> allantoate [cytosol] | several | - | - | -
S-adenosyl-L-methionine zwitterion export | S-adenosyl-L-methionine zwitterion [extracellular] + H+ [extracellular] <=> S-adenosyl-L-methionine zwitterion [cytosol] + H+ [cytosol] | several | - | - | -
S-adenosyl-L-methionine zwitterion transport | S-adenosyl-L-methionine zwitterion [cytosol] <=> S-adenosyl-L-methionine zwitterion [mitochondrion] | several | - | - | -
arbutin export | arbutin [extracellular] <=> arbutin [cytosol] | several | - | - | -
L-argininium(1+) export | L-argininium [extracellular] + H+ [extracellular] <=> L-argininium [cytosol] + H+ [cytosol] | several | - | - | -
L-asparagine zwitterion export | L-asparagine zwitterion [extracellular] + H+ [extracellular] <=> L-asparagine zwitterion [cytosol] + H+ [cytosol] | several | - | - | -
L-aspartate(1-) export | L-aspartate [extracellular] + 2 H+ [extracellular] <=> L-aspartate [cytosol] + 2 H+ [cytosol] | several | - | - | -
L-glutamate(1-) transport | L-aspartate [mitochondrion] + L-glutamate [cytosol] <=> L-aspartate [cytosol] + L-glutamate [mitochondrion] | several | - | - | -
L-glutamate(1-) transport | L-glutamate [cytosol] <=> L-glutamate [mitochondrion] | several | - | - | -
beta-alanine zwitterion export_1_1_1_1_0_1_1_1_1_0_1_1_1_1_0_1_1_1_1_0_1_1_1_1_0 | beta-alanine zwitterion [extracellular] + H+ [extracellular] <=> beta-alanine zwitterion [cytosol] + H+ [cytosol] | several | - | - | -
betaine aldehyde export | betaine aldehyde [extracellular] <=> betaine aldehyde [cytosol] | several | - | - | -
biotin export | biotinate [extracellular] + H+ [extracellular] <=> biotinate [cytosol] + H+ [cytosol] | several | - | - | -
biotin transport | biotinate [cytosol] <=> biotinate [mitochondrion] | several | - | - | -
butyrate export_1_1_1_1_0_1_1_1_1_0_1_1_1_1_0_1_1_1_1_0_1_1_1_1_0 | butyrate [cytosol] + H+ [cytosol] <=> butyrate [extracellular] + H+ [extracellular] | several | - | - | -
catechol export | Catechol [extracellular] <=> Catechol [cytosol] | several | - | - | -
chitin export | Chitin monomer [extracellular] <=> Chitin monomer [cytosol] | several | - | - | -
choline export_1_1_1_0_1_1_1_1_0_1_1_1_1_0_1_1_1_1_0_1_1_1_1_0_1 | choline [extracellular] <=> choline [cytosol] | several | - | - | -
carbon dioxide transport | CO2 [cytosol] <=> CO2 [mitochondrion] | several | - | - | -
cytosine export | cytosine [extracellular] + H+ [extracellular] <=> cytosine [cytosol] + H+ [cytosol] | several | - | - | -
L-cysteine zwitterion export | L-cysteine zwitterion [extracellular] + H+ [extracellular] <=> L-cysteine zwitterion [cytosol] + H+ [cytosol] | several | - | - | -
Cytidine export_1_1_1_0_0_1_1_1_0_0_1_1_1_0_0_1_1_1_0_0_1_1_1_0_0 | cytidine [extracellular] + H+ [extracellular] <=> cytidine [cytosol] + H+ [cytosol] | several | - | - | -
2'-deoxyadenosine export | 2'-deoxyadenosine [extracellular] + H+ [extracellular] <=> 2'-deoxyadenosine [cytosol] + H+ [cytosol] | several | - | - | -
D-alanine zwitterion export | D-alanine zwitterion [extracellular] + H+ [extracellular] <=> D-alanine zwitterion [cytosol] + H+ [cytosol] | several | - | - | -
D-alanine zwitterion transport | D-alanine zwitterion [cytosol] <=> D-alanine zwitterion [peroxisome] | several | - | - | -
2'-deoxyguanosine export | 2'-deoxyguanosine [extracellular] + H+ [extracellular] <=> 2'-deoxyguanosine [cytosol] + H+ [cytosol] | several | - | - | -
Dihydroxyacetone export | dihydroxyacetone [cytosol] <=> dihydroxyacetone [extracellular] | several | - | - | -
N-dimethylethanolamine export | N,N-dimethylethanolamine [extracellular] <=> N,N-dimethylethanolamine [cytosol] | several | - | - | -
dTMP(2-) export | dTMP(2-) [cytosol] <=> dTMP(2-) [extracellular] | several | - | - | -
dTTP(4-) export | dTTP(4-) [extracellular] <=> dTTP(4-) [cytosol] | several | - | - | -
2'-deoxyuridine export | 2'-deoxyuridine [extracellular] + H+ [extracellular] <=> 2'-deoxyuridine [cytosol] + H+ [cytosol] | several | - | - | -
D-galactopyranose export | D-galactopyranose [extracellular] <=> D-galactopyranose [cytosol] | several | - | - | -
D-glucosamine(1+) export | D-glucosamine(1+) [extracellular] <=> D-glucosamine(1+) [cytosol] | several | - | - | -
Glycolaldehyde export | glycolaldehyde [extracellular] <=> glycolaldehyde [cytosol] | several | - | - | -
D-gluconate export | D-gluconate [cytosol] + H+ [cytosol] <=> D-gluconate [extracellular] + H+ [extracellular] | several | - | - | -
L-glutamine zwitterion export | L-glutamine zwitterion [extracellular] + H+ [extracellular] <=> L-glutamine zwitterion [cytosol] + H+ [cytosol] | several | - | - | -
L-glutamate(1-) export_1_1_0_1_0_1_1_0_1_0_1_1_0_1_0_1_1_0_1_0_1_1_0_1_0 | L-glutamate [extracellular] + 2 H+ [extracellular] <=> L-glutamate [cytosol] + 2 H+ [cytosol] | several | - | - | -
Glyoxylate export_1_1_0_0_1_1_1_0_0_1_1_1_0_0_1_1_1_0_0_1_1_1_0_0_1 | glyoxylate [cytosol] + H+ [cytosol] <=> glyoxylate [extracellular] + H+ [extracellular] | several | - | - | -
glycogen export | Glycogen C6H10O5 [extracellular] <=> Glycogen C6H10O5 [cytosol] | several | - | - | -
Glycerol export_1_1_1_0_1_1_1_1_1_1_1_1_1_0 | glycerol [cytosol] <=> glycerol [extracellular] | several | - | - | -
glycine zwitterion export | glycine zwitterion [extracellular] + H+ [extracellular] <=> glycine zwitterion [cytosol] + H+ [cytosol] | several | - | - | -
glycine zwitterion transport | glycine zwitterion [cytosol] <=> glycine zwitterion [mitochondrion] | several | - | - | -
Guanosine export | guanosine [extracellular] + H+ [extracellular] <=> guanosine [cytosol] + H+ [cytosol] | several | - | - | -
Oxidized glutathione export | oxidized glutathione [extracellular] <=> oxidized glutathione [cytosol] | several | - | - | -
Guanine export_1_1_1_1_0_1_1_1_1_0_1_1_1_1_0_1_1_1_1_0_1_1_1_1_0 | guanine [extracellular] + H+ [extracellular] <=> guanine [cytosol] + H+ [cytosol] | several | - | - | -
water transport | H2O [peroxisome] <=> H2O [cytosol] | several | - | - | -
L-histidine zwitterion export | H+ [extracellular] + L-histidine zwitterion [extracellular] <=> H+ [cytosol] + L-histidine zwitterion [cytosol] | several | - | - | -
5-hydroxymethylfurfural export | 5-hydroxymethylfurfural [extracellular] <=> 5-hydroxymethylfurfural [cytosol] | several | - | - | -
D-Ribulose export | D-ribulose [extracellular] <=> D-ribulose [cytosol] | several | - | - | -
(4-Hydroxyphenyl)acetate export | (4-hydroxyphenyl)acetate [cytosol] + H+ [cytosol] <=> (4-hydroxyphenyl)acetate [extracellular] + H+ [extracellular] | several | - | - | -
Hydroquinone export | H+ [extracellular] + hydroquinone [extracellular] <=> H+ [cytosol] + hydroquinone [cytosol] | several | - | - | -
Hypoxanthine export_1_0_0_1_0_1_0_0_1_0_1_0_0_1_0_1_0_0_1_0_1_0_0_1_0 | H+ [extracellular] + hypoxanthine [extracellular] <=> H+ [cytosol] + hypoxanthine [cytosol] | several | - | - | -
Indole-3-acetamide export | indole-3-acetamide [extracellular] <=> Indole-3-acetamide [cytosol] | several | - | - | -
isobutanol export | isobutanol [cytosol] <=> isobutanol [extracellular] | several | - | - | -
indol-3-ylacetaldehyde export | indol-3-ylacetaldehyde [cytosol] <=> indol-3-ylacetaldehyde [extracellular] | several | - | - | -
L-iditol export | L-iditol [extracellular] <=> L-iditol [cytosol] | several | - | - | -
Indole-3-acetate export | H+ [cytosol] + indole-3-acetate [cytosol] <=> H+ [extracellular] + indole-3-acetate [extracellular] | several | - | - | -
myo-Inositol export | myo-inositol [extracellular] <=> myo-Inositol [cytosol] | several | - | - | -
L-leucine zwitterion export | L-leucine zwitterion [extracellular] + H+ [extracellular] <=> H+ [cytosol] + L-leucine zwitterion [cytosol] | several | - | - | -
L-leucine zwitterion transport | L-leucine zwitterion [cytosol] <=> L-leucine zwitterion [mitochondrion] | several | - | - | -
(S)-lactate export | H+ [extracellular] + (S)-lactate [extracellular] <=> H+ [cytosol] + (S)-lactate [cytosol] | several | - | - | -
L-lysinium(1+) export | H+ [extracellular] + L-lysinium [extracellular] <=> H+ [cytosol] + L-lysinium [cytosol] | several | - | - | -
Maltose export_1_0_1_1_1_1_0_1_1_1_1_0_1_1_1_1_0_1_1_1_1_0_1_1_1 | H+ [extracellular] + maltose [extracellular] <=> H+ [cytosol] + maltose [cytosol] | several | - | - | -
Maltotriose export | maltotriose [extracellular] <=> maltotriose [cytosol] | several | - | - | -
N-methylethanolamine export | N-methylethanolamine [extracellular] <=> N-methylethanolamine [cytosol] | several | - | - | -
methionol export | methionol [cytosol] <=> methionol [extracellular] | several | - | - | -
L-methionine zwitterion export | H+ [extracellular] + L-methionine zwitterion [extracellular] <=> H+ [cytosol] + L-methionine zwitterion [cytosol] | several | - | - | -
L-methionine zwitterion transport | L-methionine zwitterion [cytosol] <=> L-methionine zwitterion [mitochondrion] | several | - | - | -
(S)-methylmalonate semialdehyde(1-) export | (S)-methylmalonate semialdehyde [extracellular] <=> (S)-methylmalonate semialdehyde [cytosol] | several | - | - | -
(S)-Methylmalonate semialdehyde transport | (S)-methylmalonate semialdehyde [cytosol] <=> (S)-methylmalonate semialdehyde [mitochondrion] | several | - | - | -
nitrite export_1_1_0_0_0_1_1_0_0_0_1_1_0_0_0_1_1_0_0_0_1_1_0_0_0 | nitrite [extracellular] <=> nitrite [cytosol] | several | - | - | -
Ammonium transport | ammonium [cytosol] <=> ammonium [mitochondrion] | several | - | - | -
Ammonium transport | ammonium [cytosol] <=> ammonium [peroxisome] | several | - | - | -
nitrate export_1_1_0_0_0_1_1_0_0_0_1_1_0_0_0_1_1_0_0_0_1_1_0_0_0 | nitrate [extracellular] <=> nitrate [cytosol] | several | - | - | -
oxaloacetate(2-) export | H+ [cytosol] + oxaloacetate(2-) [cytosol] <=> H+ [extracellular] + oxaloacetate(2-) [extracellular] | several | - | - | -
5-oxo-L-prolinate export | 5-oxo-L-prolinate [cytosol] <=> 5-oxo-L-prolinate [extracellular] | several | - | - | -
Phenylacetaldehyde export_1_1_0_0_0_1_1_0_0_0_1_1_0_0_0_1_1_0_0_0_1_1_0_0_0 | phenylacetaldehyde [cytosol] <=> phenylacetaldehyde [extracellular] | several | - | - | -
2-phenylacetamide export | 2-phenylacetamide [extracellular] <=> 2-phenylacetamide [cytosol] | several | - | - | -
adenosine 3'.5'-bismonophosphate(4-) export_1_1_1_0_0_1_1_1_0_0_1_1_1_0_0_1_1_1_0_0_1_1_1_0_0 | adenosine 3',5'-bismonophosphate(4-) [extracellular] <=> adenosine 3',5'-bismonophosphate(4-) [cytosol] | several | - | - | -
adenosine 3'.5'-bismonophosphate(4-) transport | adenosine 3',5'-bismonophosphate(4-) [cytosol] <=> adenosine 3',5'-bismonophosphate(4-) [mitochondrion] | several | - | - | -
cellobiose transport | cellobiose [extracellular] <=> cellobiose [cytosol] | several | - | - | -
(S)-3-Hydroxyisobutyrate transport | (S)-3-hydroxyisobutyrate [mitochondrion] <=> (S)-3-hydroxyisobutyrate [cytosol] | several | - | - | -
(S)-3-Hydroxyisobutyrate transport | (S)-3-hydroxyisobutyrate [cytosol] <=> (S)-3-hydroxyisobutyrate [extracellular] | several | - | - | -
aminoacetaldehyde transport | ammonioacetaldehyde [cytosol] <=> ammonioacetaldehyde [extracellular] | several | - | - | -
O-propanoylcarnitine transport | O-propanoylcarnitine [peroxisome] => O-propanoylcarnitine [cytosol] | several | - | - | -
2-phenylethanaminium export | 2-phenylethanaminium [extracellular] <=> 2-phenylethanaminium [cytosol] | several | - | - | -
phosphonatoenolpyruvate export | H+ [extracellular] + phosphonatoenolpyruvate [extracellular] <=> H+ [cytosol] + phosphonatoenolpyruvate [cytosol] | several | - | - | -
L-phenylalanine zwitterion export | H+ [extracellular] + L-phenylalanine zwitterion [extracellular] <=> H+ [cytosol] + L-phenylalanine zwitterion [cytosol] | several | - | - | -
keto-phenylpyruvate export | H+ [extracellular] + keto-phenylpyruvate [extracellular] <=> H+ [cytosol] + keto-phenylpyruvate [cytosol] | several | - | - | -
pyridoxaminium(1+) export | H+ [extracellular] + pyridoxaminium(1+) [extracellular] <=> H+ [cytosol] + pyridoxaminium(1+) [cytosol] | several | - | - | -
Pyridoxine export | H+ [extracellular] + pyridoxine [extracellular] <=> H+ [cytosol] + pyridoxine [cytosol] | several | - | - | -
Pyridoxal export | H+ [extracellular] + pyridoxal [extracellular] <=> H+ [cytosol] + pyridoxal [cytosol] | several | - | - | -
Pyruvate export | H+ [cytosol] + pyruvate [cytosol] <=> H+ [extracellular] + pyruvate [extracellular] | several | - | - | -
riboflavin(1-) export | H+ [extracellular] + riboflavin(1-) [extracellular] <=> H+ [cytosol] + riboflavin(1-) [cytosol] | several | - | - | -
D-Ribose export_1_1_0_1_0_1_1_0_1_0_1_1_0_1_0_1_1_0_1_0_1_1_0_1_0 | D-ribose [extracellular] <=> D-ribose [cytosol] | several | - | - | -
N-Ribosylnicotinamide export_1_0_0_0_0_1_0_0_0_0_1_0_0_0_0_1_0_0_0_0_1_0_0_0_0 | N-ribosylnicotinamide [extracellular] <=> N-ribosylnicotinamide [cytosol] | several | - | - | -
rnam r t | H+ [cytosol] + N-ribosylnicotinamide [cytosol] <=> H+ [endoplasmic reticulum] + N-ribosylnicotinamide [endoplasmic reticulum] | several | - | - | -
rnam r t | N-ribosylnicotinamide [endoplasmic reticulum] <=> N-ribosylnicotinamide [cytosol] | several | - | - | -
Salicin export | salicin [extracellular] <=> salicin [cytosol] | several | - | - | -
L-serine zwitterion export | L-serine zwitterion [extracellular] + H+ [extracellular] <=> H+ [cytosol] + L-serine zwitterion [cytosol] | several | - | - | -
L-serine zwitterion transport | L-serine zwitterion [cytosol] <=> L-serine zwitterion [mitochondrion] | several | - | - | -
Sulfite export_1_1_0_0_0_1_1_1_1_1_1_1_0_0_0_1_1_0_0_0_1_1_0_0_0 | sulfite [cytosol] <=> sulfite [extracellular] | several | - | - | -
Geranylgeranyl diphosphate export | geranylgeranyl diphosphate(3-) [cytosol] <=> geranylgeranyl diphosphate(3-) [extracellular] | several | - | - | -
spermine export | H+ [cytosol] + spermine(4+) [extracellular] <=> H+ [extracellular] + spermine(4+) [cytosol] | several | - | - | -
Sucrose export_1_0_1_1_1_1_0_1_1_1_1_0_1_1_1_1_0_1_1_1_1_0_1_1_1 | sucrose [extracellular] => sucrose [cytosol] | several | - | - | -
succinicate semialdehyde(1-) export | succinicate semialdehyde(1-) [extracellular] <=> succinicate semialdehyde(1-) [cytosol] | several | - | - | -
succinicate semialdehyde(1-) transport | succinicate semialdehyde(1-) [cytosol] <=> succinicate semialdehyde(1-) [mitochondrion] | several | - | - | -
taurine zwitterion export_1_0_0_0_0_1_0_0_0_0_1_0_0_0_0_1_0_0_0_0_1_0_0_0_0 | taurine zwitterion [cytosol] <=> taurine zwitterion [extracellular] | several | - | - | -
thiamine(1+) export | thiamine(1+) [extracellular] <=> thiamine(1+) [cytosol] | several | - | - | -
L-threonine zwitterion export | L-threonine zwitterion [extracellular] + H+ [extracellular] <=> H+ [cytosol] + L-threonine zwitterion [cytosol] | several | - | - | -
L-tryptophan zwitterion export | H+ [extracellular] + L-tryptophan zwitterion [extracellular] <=> H+ [cytosol] + L-tryptophan zwitterion [cytosol] | several | - | - | -
tyraminium(1+) export | tyraminium(1+) [cytosol] <=> tyraminium(1+) [extracellular] | several | - | - | -
L-tyrosine zwitterion export | H+ [extracellular] + L-tyrosine zwitterion [extracellular] <=> H+ [cytosol] + L-tyrosine zwitterion [cytosol] | several | - | - | -
Uracil export_1_1_0_0_0_1_1_0_0_0_1_1_0_0_0_1_1_0_0_0_1_1_0_0_0 | H+ [extracellular] + Uracil [extracellular] <=> H+ [cytosol] + uracil [cytosol] | several | - | - | -
Uridine export_1_1_0_0_1_1_1_0_0_1_1_1_0_0_1_1_1_0_0_1_1_1_0_0_1 | H+ [extracellular] + uridine [extracellular] <=> H+ [cytosol] + uridine [cytosol] | several | - | - | -
L-valine zwitterion export | L-valine zwitterion [extracellular] <=> L-valine zwitterion [cytosol] | several | - | - | -
L-valine zwitterion transport | L-valine zwitterion [cytosol] <=> L-valine zwitterion [mitochondrion] | several | - | - | -
vanillate export_1_1_0_0_1_1_1_0_0_1_1_1_0_0_1_1_1_0_0_1_1_1_0_0_1 | vanillate [extracellular] <=> vanillate [cytosol] | several | - | - | -
vanillate transport_1_1_0_0_1_1_1_0_0_1_1_1_0_0_1_1_1_0_0_1_1_1_0_0_1 | vanillate [cytosol] <=> vanillate [mitochondrion] | several | - | - | -
veratryl alcohol export | veratryl alcohol [cytosol] <=> veratryl alcohol [extracellular] | several | - | - | -
9H-xanthine export | H+ [extracellular] + 9H-xanthine [extracellular] <=> H+ [cytosol] + 9H-xanthine [cytosol] | several | - | - | -
D-Xylose export | D-xylose [extracellular] <=> D-xylose [cytosol] | several | - | - | -
Xylitol export | xylitol [extracellular] <=> xylitol [cytosol] | several | - | - | -
D-Xylulose export | D-xylulose [extracellular] <=> D-xylulose [cytosol] | several | - | - | -
(R)-mevalonate export_1_0_0_0_0_1_0_0_0_0_1_0_0_0_0_1_0_0_0_0_1_0_0_0_0 | (R)-mevalonate [cytosol] => (R)-mevalonate [extracellular] | several | - | - | -
GMP(2-) export_1_1_0_0_1_1_1_0_0_1_1_1_0_0_1_1_1_0_0_1_1_1_0_0_1 | GMP(2-) [cytosol] => GMP(2-) [extracellular] | several | - | - | -
alpha-D-mannose 6-phosphate(2-) export_1_0_0_0_0_1_0_0_0_0_1_0_0_0_0_1_0_0_0_0_1_0_0_0_0 | alpha-D-mannose 6-phosphate(2-) [cytosol] => alpha-D-mannose 6-phosphate(2-) [extracellular] | several | - | - | -
14-demethyllanosterol transport_1_1_1_0_1_1_1_1_0_1_1_1_1_0_1_1_1_1_1_1_1_1_1_0_1 | 14-demethyllanosterol [endoplasmic reticulum] <=> 14-demethyllanosterol [cytosol] | several | - | - | -
ad m t | acetamide [mitochondrion] <=> acetamide [cytosol] | several | - | - | -
acetamide export | acetamide [cytosol] <=> acetamide [extracellular] | several | - | - | -
furfural export_0_1_0_0_0_0_1_0_0_0_0_1_0_0_0_0_1_0_0_0_0_1_0_0_0 | furfural [cytosol] <=> furfural [extracellular] | several | - | - | -
sn-Glycero-3-phosphocholine export_0_1_0_1_0_0_1_0_1_0_0_1_0_1_0_0_1_0_1_0_0_1_0_1_0 | sn-glycero-3-phosphocholine [extracellular] <=> sn-glycero-3-phosphocholine [cytosol] | several | - | - | -
(R)-pantothenate export_0_1_1_1_1_0_1_1_1_1_0_1_1_1_1_0_1_1_1_1_0_1_1_1_1 | (R)-pantothenate [extracellular] + H+ [extracellular] <=> H+ [cytosol] + (R)-pantothenate [cytosol] | several | - | - | -
furfuryl alcohol export_0_1_0_0_0_0_1_0_0_0_0_1_0_0_0_0_1_0_0_0_0_1_0_0_0 | furfuryl alcohol [cytosol] <=> furfuryl alcohol [extracellular] | several | - | - | -
alpha-D-glucosamine 6-phosphate export_0_1_0_0_0_0_1_0_0_0_0_1_0_0_0_0_1_0_0_0_0_1_0_0_0 | alpha-D-glucosamine 6-phosphate [cytosol] => alpha-D-glucosamine 6-phosphate [extracellular] | several | - | - | -
alpha-D-glucose 1-phosphate(2-) export_0_1_0_1_0_0_1_0_1_0_0_1_0_1_0_0_1_0_1_0_0_1_0_1_0 | alpha-D-glucose 1-phosphate(2-) [cytosol] => alpha-D-glucose 1-phosphate(2-) [extracellular] | several | - | - | -
Sucrose export_0_1_0_0_0_0_1_0_0_0_0_1_0_0_0_0_1_0_0_0_0_1_0_0_0 | H+ [extracellular] + sucrose [extracellular] => H+ [cytosol] + sucrose [cytosol] | several | - | - | -
alpha-D-glucose 6-phosphate(2-) export_0_1_0_0_0_0_1_0_0_0_0_1_0_0_0_0_1_0_0_0_0_1_0_0_0 | alpha-D-glucose 6-phosphate(2-) [cytosol] => alpha-D-glucose 6-phosphate(2-) [extracellular] | several | - | - | -
L-proline zwitterion export_0_1_1_1_1_0_1_1_1_1_0_1_1_1_1_0_1_1_1_1_0_1_1_1_1 | L-proline zwitterion [extracellular] + H+ [extracellular] <=> H+ [cytosol] + L-proline zwitterion [cytosol] | several | - | - | -
4'-hydroxyacetophenone export_0_0_1_0_0_0_0_1_0_0_0_0_1_0_0_0_0_1_0_0_0_0_1_0_0 | 4'-hydroxyacetophenone [extracellular] <=> 4'-hydroxyacetophenone [cytosol] | several | - | - | -
transport 0 0 1 0 0 0 0 1 0 0 0 0 1 0 0 0 0 1 0 0 0 0 1 0 0 | H+ [cytosol] + spermidine(3+) [cytosol] => H+ [Golgi] + spermidine(3+) [Golgi] | several | - | - | -
transport 0 0 1 0 0 0 0 1 0 0 0 0 1 0 0 0 0 1 0 0 0 0 1 0 0 | H+ [Golgi] + spermidine(3+) [Golgi] => H+ [extracellular] + spermidine(3+) [extracellular] | several | - | - | -
4-(1-hydroxyethyl)phenol export_0_0_1_0_0_0_0_1_0_0_0_0_1_0_0_0_0_1_0_0_0_0_1_0_0 | 4-(1-hydroxyethyl)phenol [extracellular] <=> 4-(1-hydroxyethyl)phenol [cytosol] | several | - | - | -
2'-deoxyinosine export_0_0_0_1_0_0_0_0_1_0_0_0_0_1_0_0_0_0_1_0_0_0_0_1_0 | 2'-deoxyinosine [extracellular] + H+ [extracellular] <=> 2'-deoxyinosine [cytosol] + H+ [cytosol] | several | - | - | -
L-homoserine zwitterion export_0_0_0_1_1_0_0_0_1_1_0_0_0_1_1_0_0_0_1_1_0_0_0_1_1 | H+ [cytosol] + L-homoserine zwitterion [cytosol] <=> H+ [extracellular] + L-homoserine zwitterion [extracellular] | several | - | - | -
acyl-CoA transport to peroxisome_0_0_0_0_1_1_1_1_1_1_1_1_1_1_1_0_0_0_0 | (9Z,12Z,15Z)-alpha-linolenoyl-CoA [cytosol] + ATP(4-) [cytosol] + 2 H2O [cytosol] => (9Z,12Z,15Z)-alpha-linolenate [mitochondrion] + ADP(3-) [cytosol] + coenzyme A(4-) [mitochondrion] + phosphate [cytosol] + H+ [cytosol] | several | - | - | -
O-phosphonato-L-serine export_0_0_0_0_0_0_0_0_0_0_0_0_0_0_0_1_1_1_1_1_0_0_0_0_0 | O-phosphonato-L-serine [cytosol] => O-phosphonato-L-serine [extracellular] | several | - | - | -
D-Mannitol export | H+ [extracellular] + D-mannitol [extracellular] <=> H+ [cytosol] + D-mannitol [cytosol] | several | - | - | -
D-Mannitol export | D-mannitol [cytosol] <=> D-mannitol [extracellular] | several | - | - | -

Subsystem: Transport